One subsystem of m9-EX_glc_e:3.72-EX_glcn_e:3.72Context_Model (extrevaro/e-merlin), a genome-scale metabolic model of Pseudomonas putida KT2440: 3 reactions and 4 genes.
The model file names no subsystems; reactions are grouped by the subsystem or pathway that their identifiers have in BiGG, VMH, KEGG or MetaCyc, so a group may be only a fragment of its pathway.

- H+ + L-Tryptophan => CO2 + Tryptamine cytosol in the cytosol. L-Tryptophan decarboxy-lyase (EC 4.1.1.28), encoded by PP_2552.
- H2O + O2 + Tryptamine cytosol => Hydrogen peroxide + Indole 3 acetaldehyde C10H9NO + Ammonium in the cytosol. Tryptamine:oxygen oxidoreductase(deaminating)(flavin-containing) (EC 1.4.3.21, 1.4.3.22, 1.4.3.4), encoded by PP_4983.
- H2O + Indole 3 acetaldehyde C10H9NO + NAD+ => 2 H+ + Indole 3 acetate C10H8NO2 + NADH in the cytosol. Aldehyde dehydrogenase (indole-3-acetaldehyde, NAD) (EC 1.2.1.3), encoded by PP_0545 or PP_2694.

Subsystem: Tryptophan metabolism